Bordetella_SEED_model (YongNie-PKU/GSMM-models): Atrazine degradation
Organism: an organism or community that the file does not name
3 reactions and 3 genes.
The model file names no subsystems; reactions are grouped by the subsystem or pathway that their identifiers have in BiGG, VMH, KEGG or MetaCyc, so a group may be only a fragment of its pathway.

reaction | equation | compartment | EC | gene rule | PMID
rxn07177_c0: 4 ethylamino 2 hydroxy 6 isopropylamino 1 3 5 triazine ethylaminohydrolase | H2O + 2-Chloro-4-hydroxy-6-amino-1,3,5-triazine <=> H+ + Cl- + Ammelide | cytosol_0 | 3.5.99.3 | ASC63214.1 | -
rxn03845_c0: 4 Ethylamino 2 hydroxy 6 isopropylamino 1 3 5 triazine ethylaminohydrolase | H2O + H+ + Hydroxyatrazine <=> Ethylamine + N-Isopropylammelide | cytosol_0 | 3.5.4.43, 3.5.99.3 | ASC63214.1 | -
rxn03849_c0: biuret amidohydrolase | H2O + Biuret <=> NH3 + Allophanate | cytosol_0 | 3.5.1.84 | ASC65031.1 or ASC63879.1 | -